Lactobacillus gallinarum strain An119 (Tjmoutinho/Lactobacillus): Glyoxylate and dicarboxylate metabolism
Organism: Lactobacillus gallinarum
5 reactions and 4 genes.
The model file names no subsystems; reactions are grouped by the subsystem or pathway that their identifiers have in BiGG, VMH, KEGG or MetaCyc, so a group may be only a fragment of its pathway.

- NAD + Glycerate <=> NADH + H+ + Tartronate semialdehyde in the cytosol. (R)-Glycerate:NAD+ oxidoreductase (EC 1.1.1.60), encoded by 52242_._6_._peg_._1114 or 52242_._6_._peg_._1114.
- NADP + Glycerate <=> NADPH + H+ + Tartronate semialdehyde in the cytosol. (R)-Glycerate:NADP+ oxidoreductase (EC 1.1.1.60), encoded by 52242_._6_._peg_._1114 or 52242_._6_._peg_._1114.
- NADP + Glycolate <=> NADPH + Glyoxalate + H+ in the cytosol. Glycolate:NADP+ oxidoreductase (EC 1.1.1.26, 1.1.1.79), encoded by 52242_._6_._peg_._1933 and 52242_._6_._peg_._1933.
- NAD + Glycolate <=> NADH + Glyoxalate + H+ in the cytosol. Glycolate:NAD+ oxidoreductase (EC 1.1.1.26, 1.1.1.29, 1.1.99.14), encoded by (52242_._6_._peg_._1933 and 52242_._6_._peg_._1933) or 52242_._6_._peg_._1933.
- H+ + Hydroxypyruvate <=> CO2 + Glycolaldehyde in the cytosol. hydroxypyruvate carboxy-lyase (glycolaldehyde-forming) (EC 4.1.1.40), encoded by 52242_._6_._peg_._1582 or 52242_._6_._peg_._448.

Genes: 52242_._6_._peg_._1114, 52242_._6_._peg_._1933, 52242_._6_._peg_._1582, 52242_._6_._peg_._448